pyrroloquinoline quinone biosynthesis in an organism or community that the file does not name
Subsystem of bin_084 (David-Lee86/min-com-choc), a genome-scale metabolic model of an organism or community that the file does not name. It holds 7 reactions and 1 gene.

1. RXN-11176
   S-adenosyl-L-methionine + a PqqA peptide with an E-X-X-X-Y motif → a PqqA peptide with linked Glu-Tyr residues + 5'-deoxyadenosine + L-methionine + H+  (cytosol)

2. RXN-11177
   a PqqA peptide with linked Glu-Tyr residues + 4 H2O → 2-amino-4-[5-(2-amino-2-carboxylatoethyl)-2-hydroxyphenyl]pentanedioate + a tripeptide + a cleaved PqqA peptide N-terminus + a cleaved PqqA peptide C-terminus  (cytosol)

3. RXN-11178
   2-amino-4-[5-(2-amino-2-carboxylatoethyl)-2-hydroxyphenyl]pentanedioate → 2-amino-4-[3-(2-amino-2-carboxylatoethyl)-6-oxocyclohexa-1,4-dien-1-yl]pentanedioate  (cytosol)

4. RXN-11179
   2-amino-4-[3-(2-amino-2-carboxylatoethyl)-6-oxocyclohexa-1,4-dien-1-yl]pentanedioate → 6-(2-amino-2-carboxylatoethyl)-1,2,3,4-tetrahydroquinoline-2,4-dicarboxylate + H2O + H+  (cytosol)

5. RXN-11180
   6-(2-amino-2-carboxylatoethyl)-1,2,3,4-tetrahydroquinoline-2,4-dicarboxylate + dioxygen → 6-(2-amino-2-carboxylatoethyl)-7-hydroxy-8-oxo-1,2,3,4,7,8-hexahydroquinoline-2,4-dicarboxylate  (cytosol)

6. RXN-15446
   6-(2-amino-2-carboxylatoethyl)-7-hydroxy-8-oxo-1,2,3,4,7,8-hexahydroquinoline-2,4-dicarboxylate + an oxidized electron carrier → 6-(2-amino-2-carboxyethyl)-7,8-dioxo-1,2,3,4,7,8-hexahydroquinoline 2,4-dicarboxylate + a reduced two electron carrier  (cytosol)

7. 6-(2-Amino-2-carboxyethyl)-7,8-dioxo-7,8-dihydroquinoline-2,4-
   6-(2-amino-2-carboxyethyl)-7,8-dioxo-1,2,3,4,7,8-hexahydroquinoline 2,4-dicarboxylate + 3 dioxygen → pyrroloquinoline quinone + 2 hydrogen peroxide + 2 H2O + H+  (cytosol)
   Genes: bin_084_contig1_39869_40624_-